Reactions with no subsystem in an organism that the file does not name (part 1 of 2)
Subsystem of halo_keggmodel_40 (Halo-GEM), a genome-scale metabolic model of an organism that the file does not name. It holds 155 reactions and 186 genes.

1. carbonate hydro-lyase (carbon-dioxide-forming); (R00132), EC 4.2.1.1
   Carbonic acid ⇌ H2O + CO2  (system)
   Genes: g3877
   Note: Included by getKEGGModelFromOrganism (using HMMs)

2. adenosine-3',5'-bisphosphate 3'-phosphohydrolase (R00188), EC 3.1.3.7, 3.1.3.97
   H2O + Adenosine 3',5'-bisphosphate ⇌ Orthophosphate + AMP  (system)
   Genes: g0549 or g2723
   Note: Included by getKEGGModelFromOrganism (using HMMs)

3. S-adenosyl-L-methionine:tRNA guanine N1-methyltransferase; (R00597), EC 2.1.1.228
   S-Adenosyl-L-methionine + tRNA guanine ⇌ S-Adenosyl-L-homocysteine + tRNA containing N1-methylguanine  (system)
   Genes: g2401
   Note: Included by getKEGGModelFromOrganism (using HMMs)

4. S-adenosyl-L-methionine:tRNA 5-methylaminomethyl-2-thiouridine methyltransferase; (R00601), EC 2.1.1.61
   S-Adenosyl-L-methionine + tRNA containing 5-aminomethyl-2-thiouridine ⇌ S-Adenosyl-L-homocysteine + tRNA containing 5-methylaminomethyl-2-thiouridylate  (system)
   Genes: g2721
   Note: Included by getKEGGModelFromOrganism (using HMMs)

5. S-adenosyl-L-methione:demethylmenaquinol methyltransferase (R09736), EC 2.1.1.163
   S-Adenosyl-L-methionine + Demethylmenaquinol ⇌ S-Adenosyl-L-homocysteine + Menaquinol  (system)
   Genes: g1193
   Note: Included by getKEGGModelFromOrganism (using HMMs)

6. tRNA (N6-dimethylallyladenosine):sulfur-donor,S-adenosyl-L-methionine C2-methylthiotransferase (R10645), EC 2.8.4.3
   2 S-Adenosyl-L-methionine + tRNA containing 6-isopentenyladenosine + Sulfur donor ⇌ S-Adenosyl-L-homocysteine + L-Methionine + 5'-Deoxyadenosine + 2-Methylthio-N6-dimethylallyladenine in tRNA  (system)
   Genes: g3151
   Note: Included by getKEGGModelFromOrganism (using HMMs)

7. R10647, EC 2.8.4.3
   S-Adenosyl-L-methionine + 2-Thio-N6-dimethylallyladenine in tRNA ⇌ S-Adenosyl-L-homocysteine + 2-Methylthio-N6-dimethylallyladenine in tRNA  (system)
   Genes: g3151
   Note: Included by getKEGGModelFromOrganism (using HMMs)

8. S-adenosyl-L-methionine:[protein]-L-glutamine (N5-glutamine)-methyltransferase (R10806), EC 2.1.1.297, 2.1.1.298
   S-Adenosyl-L-methionine + Protein glutamine ⇌ S-Adenosyl-L-homocysteine + Protein N5-methyl-L-glutamine  (system)
   Genes: g3165 or g3141
   Note: Included by getKEGGModelFromOrganism (using HMMs)

9. S-adenosyl-L-methionine:protoheme C-methyltransferase (anaerobilin-producing) (R11700), EC 2.1.1.342
   2 S-Adenosyl-L-methionine + Heme + 2 Reduced flavodoxin ⇌ S-Adenosyl-L-homocysteine + L-Methionine + 2 Oxidized flavodoxin + 5'-Deoxyadenosine + Fe2+ + Anaerobilin  (system)
   Genes: g1919
   Note: Included by getKEGGModelFromOrganism (using HMMs)

10. R10646, EC 2.8.4.3
   S-Adenosyl-L-methionine + tRNA containing 6-isopentenyladenosine + Sulfur donor ⇌ L-Methionine + 5'-Deoxyadenosine + 2-Thio-N6-dimethylallyladenine in tRNA  (system)
   Genes: g3151
   Note: Included by getKEGGModelFromOrganism (using HMMs)

11. protoheme,hydrogen-donor:oxygen oxidoreductase (beta-methene-oxidizing, hydroxylating) (R10510), EC 1.14.99.48
   4 Oxygen + 5 Reduced acceptor + Heme ⇌ 4 H2O + 5 Acceptor + Formaldehyde + Fe2+ + 15-Oxo-beta-bilirubin  (system)
   Genes: g0947 or g2810 or g3450
   Note: Included by getKEGGModelFromOrganism (using HMMs)

12. R11865, EC 4.4.1.36
   Reduced acceptor + 2-(Hydroxysulfanyl)hercynine ⇌ H2O + Acceptor + Ergothioneine  (system)
   Note: Included by getKEGGModelFromOrganism (using HMMs). Spontaneous reaction

13. methanol:hydrogen-peroxide oxidoreductase (R00602), EC 1.11.1.6, 1.11.1.7, 1.11.1.21
   Hydrogen peroxide + Methanol ⇌ 2 H2O + Formaldehyde  (system)
   Genes: g3018 or g1535
   Note: Included by getKEGGModelFromOrganism (using HMMs)

14. RXN-6581 (R10302)
   Formaldehyde + Mycothiol ⇌ S-(Hydroxymethyl)mycothiol  (system)
   Note: Included by getKEGGModelFromOrganism (using HMMs). Spontaneous reaction

15. menaquinol:O2 oxidoreductase (H+-transporting) (R09492), EC 1.10.3.12
   Oxygen + 2 Menaquinol ⇌ 2 H2O + 2 Menaquinone  (system)
   Genes: g3345 or g2896 or g2895 or g2897
   Note: Included by getKEGGModelFromOrganism (using HMMs)

16. diphosphate:D-fructose-6-phosphate 1-phosphotransferase (R00764), EC 2.7.1.90
   Diphosphate + D-Fructose 6-phosphate ⇌ Orthophosphate + D-Fructose 1,6-bisphosphate  (system)
   Genes: g0074
   Note: Included by getKEGGModelFromOrganism (using HMMs)

17. sucrose alpha-glucohydrolase (R00802), EC 3.2.1.20, 3.2.1.26, 3.2.1.48
   H2O + Sucrose ⇌ alpha-D-Glucose + beta-D-Fructose  (system)
   Genes: g0123
   Note: Included by getKEGGModelFromOrganism (using HMMs)

18. Propanoate:CoA ligase (AMP-forming) (R00925), EC 6.2.1.1, 6.2.1.17
   ATP + CoA + Propanoate ⇌ Diphosphate + AMP + Propanoyl-CoA  (system)
   Genes: g1128 or g3782 or g3282
   Note: Included by getKEGGModelFromOrganism (using HMMs)

19. L-histidinol:NAD+ oxidoreductase (R01158), EC 1.1.1.23
   H2O + 2 NAD+ + L-Histidinol → 2 NADH + 2 H+ + L-Histidine  (system)
   Genes: g0381
   Note: Included by getKEGGModelFromOrganism (using HMMs)

20. citrate hydroxymutase (R01324), EC 4.2.1.3
   Citrate ⇌ Isocitrate  (system)
   Genes: g1297 or g3230 or g3689 or g3688
   Note: Included by getKEGGModelFromOrganism (using HMMs)

21. acyl-[acyl-carrier protein]:NADP+ oxidoreductase (R01404), EC 1.3.1.10, 1.3.1.39, 1.3.1.104
   NADP+ + Acyl-[acyl-carrier protein] ⇌ NADPH + H+ + trans-2,3-Dehydroacyl-[acyl-carrier protein]  (system)
   Genes: g2512 or g0106
   Note: Included by getKEGGModelFromOrganism (using HMMs)

22. 5,6-dihydrothymine:NAD+ oxidoreductase (R01414), EC 1.3.1.1
   NAD+ + 5,6-Dihydrothymine ⇌ NADH + H+ + Thymine  (system)
   Genes: g1437 or g1436
   Note: Included by getKEGGModelFromOrganism (using HMMs)

23. 4-hydroxy-2-oxo-heptandioate succinate-semialdehyde-lyase (pyruvate-forming) (R01645), EC 4.1.2.52
   4-Hydroxy-2-oxo-heptanedioate ⇌ Pyruvate + Succinate semialdehyde  (system)
   Genes: g0128
   Note: Included by getKEGGModelFromOrganism (using HMMs)

24. pyruvate:NAD+ 2-oxidoreductase (CoA-acetylating); (R00209), EC 1.2.4.1, 1.8.1.4, 2.3.1.12
   NAD+ + CoA + Pyruvate ⇌ NADH + CO2 + Acetyl-CoA + H+  (system)
   Genes: g1140 or g1139 or g3364 or g1138 or g3362 or g3366 or g3363 or g1142 or g1141 or g3033 or g2494 or g3360 or g1137
   Note: Included by getKEGGModelFromOrganism (using HMMs)

25. carboxybiotin-carboxyl-carrier-protein:acetyl-CoA carboxytransferase (R04386), EC 2.1.3.15
   Acetyl-CoA + Carboxybiotin-carboxyl-carrier protein ⇌ Malonyl-CoA + Holo-[carboxylase]  (system)
   Genes: g2476 or g3638
   Note: Included by getKEGGModelFromOrganism (using HMMs)

26. malonyl-CoA:4-hydroxybenzoyl-[4-hydroxyphenylalkanoate synthase] malonyltransferase (4-hydroxyphenylalkanoate-forming) (R11615), EC 2.3.1.261
   16 NADPH + 16 H+ + 8 Malonyl-CoA + 4-Hydroxybenzoyl-[acp] ⇌ 8 H2O + 16 NADP+ + 8 CoA + 8 CO2 + 17-(4-Hydroxyphenyl)heptadecanoyl-[acp]  (system)
   Genes: g0532
   Note: Included by getKEGGModelFromOrganism (using HMMs)

27. malonyl-CoA:4-hydroxybenzoyl-[4-hydroxyphenylalkanoate synthase] malonyltransferase (4-hydroxyphenylalkanoate-forming) (R11616), EC 2.3.1.261
   18 NADPH + 18 H+ + 9 Malonyl-CoA + 4-Hydroxybenzoyl-[acp] ⇌ 9 H2O + 18 NADP+ + 9 CoA + 9 CO2 + 19-(4-Hydroxyphenyl)nonadecanoyl-[acp]  (system)
   Genes: g0532
   Note: Included by getKEGGModelFromOrganism (using HMMs)

28. biotin-carboxyl-carrier-protein:carbon-dioxide ligase (ADP-forming) (R04385), EC 6.3.4.14
   ATP + HCO3- + Holo-[carboxylase] ⇌ ADP + Orthophosphate + Carboxybiotin-carboxyl-carrier protein  (system)
   Genes: g0255 or g0079
   Note: Included by getKEGGModelFromOrganism (using HMMs)

29. pyruvate:[dihydrolipoyllysine-residue acetyltransferase]-lipoyllysine 2-oxidoreductase (decarboxylating, acceptor-acetylating) (R01699), EC 1.2.4.1
   Pyruvate + Enzyme N6-(lipoyl)lysine ⇌ CO2 + [Dihydrolipoyllysine-residue acetyltransferase] S-acetyldihydrolipoyllysine  (system)
   Genes: g1140 or g1139 or g3364 or g1138 or g3362 or g3366 or g3363 or g1142 or g1141
   Note: Included by getKEGGModelFromOrganism (using HMMs)

30. 2-Acetolactate pyruvate-lyase (carboxylating) (R03050), EC 2.2.1.6
   Thiamin diphosphate + 2-Acetolactate ⇌ Pyruvate + 2-(alpha-Hydroxyethyl)thiamine diphosphate  (system)
   Genes: g1284 or g1283
   Note: Included by getKEGGModelFromOrganism (using HMMs)

31. (S)-2-Acetolactate pyruvate-lyase (carboxylating) (R04672), EC 2.2.1.6
   Thiamin diphosphate + (S)-2-Acetolactate ⇌ Pyruvate + 2-(alpha-Hydroxyethyl)thiamine diphosphate  (system)
   Genes: g1284 or g1283
   Note: Included by getKEGGModelFromOrganism (using HMMs)

32. 2-aminoacrylate aminohydrolase (R08698)
   H2O + Dehydroalanine ⇌ Ammonia + Pyruvate  (system)
   Note: Included by getKEGGModelFromOrganism (using HMMs). Spontaneous reaction

33. 2-iminopropanoate aminohydrolase (R11099), EC 3.5.99.10, 4.3.1.17
   H2O + 2-Iminopropanoate ⇌ Ammonia + Pyruvate  (system)
   Genes: g1856
   Note: Included by getKEGGModelFromOrganism (using HMMs). Spontaneous reaction

34. (S)-2-Aceto-2-hydroxybutanoate pyruvate-lyase (carboxylating) (R04673), EC 2.2.1.6
   2-Oxobutanoate + 2-(alpha-Hydroxyethyl)thiamine diphosphate ⇌ Thiamin diphosphate + (S)-2-Aceto-2-hydroxybutanoate  (system)
   Genes: g1284 or g1283
   Note: Included by getKEGGModelFromOrganism (using HMMs)

35. Dihydrolipoamide:NAD+ oxidoreductase (R01698), EC 1.8.1.4
   NAD+ + Dihydrolipoamide ⇌ NADH + H+ + Lipoamide  (system)
   Genes: g3033 or g2494
   Note: Included by getKEGGModelFromOrganism (using HMMs)

36. 3-methyl-2-oxobutanoate:[dihydrolipoyllysine-residue (2-methylpropanoyl)transferase] lipoyllysine 2-oxidoreductase (decarboxylating, acceptor-2-methylpropanoylating) (R01701), EC 1.2.4.4
   3-Methyl-2-oxobutanoic acid + Enzyme N6-(lipoyl)lysine ⇌ CO2 + [Dihydrolipoyllysine-residue (2-methylpropanoyl)transferase] S-(2-methylpropanoyl)dihydrolipoyllysine  (system)
   Genes: g3756 or g3757
   Note: Included by getKEGGModelFromOrganism (using HMMs)

37. (R,R)-tartrate carboxy-lyase (D-glycerate-forming) (R01751), EC 4.1.1.73
   (R,R)-Tartaric acid ⇌ CO2 + D-Glycerate  (system)
   Genes: g1020 or g0731
   Note: Included by getKEGGModelFromOrganism (using HMMs)

38. (3R)-3-hydroxyacyl-CoA:NADP+ oxidoreductase (R01779), EC 1.1.1.36
   NADP+ + (3R)-3-Hydroxyacyl-CoA ⇌ NADPH + H+ + 3-Oxoacyl-CoA  (system)
   Genes: g2384 or g0321 or g0091 or g3283
   Note: Included by getKEGGModelFromOrganism (using HMMs)

39. NADPH:oxidized-thioredoxin oxidoreductase (R02016), EC 1.8.1.9
   NADP+ + Thioredoxin ⇌ NADPH + H+ + Thioredoxin disulfide  (system)
   Genes: g3168
   Note: Included by getKEGGModelFromOrganism (using HMMs)

40. O3-acetyl-L-serine:thiosulfate 2-amino-2-carboxyethyltransferase (reducing, L-cysteine-forming); (R04859), EC 2.5.1.47, 2.5.1.49
   H+ + Thiosulfate + Thioredoxin + O-Acetyl-L-serine ⇌ Acetate + Sulfite + L-Cysteine + Thioredoxin disulfide  (system)
   Genes: g1569
   Note: Included by getKEGGModelFromOrganism (using HMMs)

41. R11947, EC 1.13.11.18
   H2O + S-Sulfinatoglutathione ⇌ Glutathione + Sulfite  (system)
   Note: Included by getKEGGModelFromOrganism (using HMMs). Spontaneous reaction

42. glutathione:NAD+ oxidoreductase (R00094), EC 1.8.1.7
   NAD+ + 2 Glutathione ⇌ NADH + H+ + Glutathione disulfide  (system)
   Genes: g3876
   Note: Included by getKEGGModelFromOrganism (using HMMs)

43. R11736, EC 1.14.14.45
   Glutathione + Indole-3-acetaldoxime N-oxide ⇌ H2O + S-[(E)-N-Hydroxy(indol-3-yl)acetimidoyl]-L-glutathione  (system)
   Note: Included by getKEGGModelFromOrganism (using HMMs). Spontaneous reaction

44. R11739, EC 1.14.14.45
   Glutathione + 1-aci-Nitro-2-phenylethane ⇌ H2O + S-[(Z)-N-Hydroxy(phenyl)acetimidoyl]-L-glutathione  (system)
   Note: Included by getKEGGModelFromOrganism (using HMMs). Spontaneous reaction

45. L-cysteine:sulfur-acceptor sulfurtransferase (R11528), EC 2.8.1.7
   L-Cysteine + [Protein]-L-cysteine ⇌ L-Alanine + [Protein]-S-sulfanyl-L-cysteine  (system)
   Genes: g2613 or g3319
   Note: Included by getKEGGModelFromOrganism (using HMMs)

46. N-Acetylmuramoyl-Ala amidohydrolase (R04112), EC 3.5.1.28
   H2O + N-Acetylmuramoyl-Ala ⇌ L-Alanine + N-Acetylmuramate  (system)
   Genes: g0433
   Note: Included by getKEGGModelFromOrganism (using HMMs)

47. [enzyme]-S-sulfanylcysteine:sulfur-acceptor sulfurtransferase (R11529), EC 2.8.1.7
   [Protein]-L-cysteine + [Enzyme]-S-sulfanylcysteine ⇌ [Enzyme]-cysteine + [Protein]-S-sulfanyl-L-cysteine  (system)
   Genes: g2613
   Note: Included by getKEGGModelFromOrganism (using HMMs)

48. NADH:(quinone-acceptor) oxidoreductase (R03643), EC 1.6.5.2
   NADH + H+ + Vitamin K ⇌ NAD+ + Reduced Vitamin K  (system)
   Genes: g0732 or g3847
   Note: Included by getKEGGModelFromOrganism (using HMMs)

49. tRNA-guanosine34:queuine tRNA-D-ribosyltransferase (R03789), EC 2.4.2.29
   Queuine + tRNA guanine ⇌ Guanine + tRNA queuine  (system)
   Genes: g2621
   Note: Included by getKEGGModelFromOrganism (using HMMs)

50. tRNA-guanosine34:7-aminomethyl-7-carbaguanine tRNA-D-ribosyltransferase (R10209), EC 2.4.2.29
   tRNA guanine + 7-Aminomethyl-7-carbaguanine ⇌ Guanine + tRNA 7-aminomethyl-7-carbaguanine  (system)
   Genes: g2621
   Note: Included by getKEGGModelFromOrganism (using HMMs)

51. L-leucyl-tRNA(Leu):protein leucyltransferase (R03813), EC 2.3.2.6
   Protein + L-Leucyl-tRNA ⇌ tRNA(Leu) + L-Leucyl-protein  (system)
   Genes: g3085
   Note: Included by getKEGGModelFromOrganism (using HMMs)

52. L-leucyl-tRNA(Leu):[protein] N-terminal L-lysine leucyltransferase (R11443), EC 2.3.2.6
   L-Leucyl-tRNA + L-Lysyl-protein ⇌ tRNA(Leu) + L-Leucyl-L-lysyl-protein  (system)
   Genes: g3085
   Note: Included by getKEGGModelFromOrganism (using HMMs)

53. L-leucyl-tRNA(Leu):[protein] N-terminal L-arginine leucyltransferase (R11444), EC 2.3.2.6
   L-Leucyl-tRNA + L-Arginyl-protein ⇌ tRNA(Leu) + L-Leucyl-L-arginyl-protein  (system)
   Genes: g3085
   Note: Included by getKEGGModelFromOrganism (using HMMs)

54. L-leucyl-tRNA(Leu):[protein] N-terminal L-glutamate leucyltransferase (R11547), EC 2.3.2.29
   L-Leucyl-tRNA + L-Glutamyl-protein ⇌ tRNA(Leu) + L-Leucyl-L-glutamyl-protein  (system)
   Genes: g3084
   Note: Included by getKEGGModelFromOrganism (using HMMs)

55. L-leucyl-tRNA(Leu):[protein] N-terminal L-aspartate leucyltransferase (R11548), EC 2.3.2.29
   L-Leucyl-tRNA + L-Aspartyl-protein ⇌ tRNA(Leu) + L-Leucyl-L-aspartyl-protein  (system)
   Genes: g3084
   Note: Included by getKEGGModelFromOrganism (using HMMs)

56. (5-Glutamyl)-peptide:amino-acid 5-glutamyltransferase (R03867), EC 2.3.2.2
   Amino acid + Leukotriene C4 ⇌ 5-L-Glutamyl amino acid + Leukotriene D4  (system)
   Genes: g2260 or g2850
   Note: Included by getKEGGModelFromOrganism (using HMMs)

57. Monocarboxylic acid amide amidohydrolase (R03909), EC 3.5.1.4
   H2O + Monocarboxylic acid amide ⇌ Ammonia + Carboxylate  (system)
   Genes: g0482
   Note: Included by getKEGGModelFromOrganism (using HMMs)

58. (S)-3-Methyl-2-oxopentanoate:[dihydrolipoyllysine-residue (2-methylpropanoyl)transferase] lipoyllysine 2-oxidoreductase (decarboxylating, acceptor-2-methylpropanoylating) (R04225), EC 1.2.4.4
   (S)-3-Methyl-2-oxopentanoic acid + Enzyme N6-(lipoyl)lysine ⇌ CO2 + [Dihydrolipoyllysine-residue (2-methylpropanoyl)transferase] S-(2-methylbutanoyl)dihydrolipoyllysine  (system)
   Genes: g3756 or g3757
   Note: Included by getKEGGModelFromOrganism (using HMMs)

59. (R)-2,3-dihydroxy-3-methylbutanoate:NADP+ oxidoreductase (isomerizing) (R04439), EC 1.1.1.86, 1.1.1.383
   NADP+ + (R)-2,3-Dihydroxy-3-methylbutanoate ⇌ NADPH + H+ + (S)-2-Acetolactate  (system)
   Genes: g1281
   Note: Included by getKEGGModelFromOrganism (using HMMs)

60. Glycodeoxycholate amidohydrolase (R04486), EC 3.5.1.24
   H2O + Glycodeoxycholate ⇌ Glycine + Deoxycholic acid  (system)
   Genes: g1818 or g0240 or g1578
   Note: Included by getKEGGModelFromOrganism (using HMMs)

61. Taurodeoxycholate amidohydrolase (R04487), EC 3.5.1.24
   H2O + Taurodeoxycholate ⇌ Taurine + Deoxycholic acid  (system)
   Genes: g1818 or g0240 or g1578
   Note: Included by getKEGGModelFromOrganism (using HMMs)

62. rxn03129 (R04547), EC 1.3.99.-
   FAD + 3alpha,7alpha-Dihydroxy-5beta-cholestanoyl-CoA ⇌ FADH2 + 3alpha,7alpha-Dihydroxy-5beta-cholest-24-enoyl-CoA  (system)
   Genes: g3297
   Note: Included by getKEGGModelFromOrganism (using HMMs)

63. rxn03148 (R04592), EC 1.3.99.-
   FAD + 3alpha,7alpha,12alpha-Trihydroxy-5beta-cholestanoyl-CoA ⇌ FADH2 + 3alpha,7alpha,12alpha-Trihydroxy-5beta-cholest-24-enoyl-CoA  (system)
   Genes: g3297
   Note: Included by getKEGGModelFromOrganism (using HMMs)

64. ATP:L-selenomethione S-adenosyltransferase (R04771), EC 2.5.1.6
   H2O + ATP + L-Selenomethionine ⇌ Orthophosphate + Diphosphate + Se-Adenosylselenomethionine  (system)
   Genes: g1983
   Note: Included by getKEGGModelFromOrganism (using HMMs)

65. 4-Carboxy-4-hydroxy-2-oxoadipate hydro-lyase (R04781), EC 4.2.1.80
   4-Carboxy-4-hydroxy-2-oxoadipate ⇌ H2O + 4-Carboxy-2-oxo-3-hexenedioate  (system)
   Genes: g2370
   Note: Included by getKEGGModelFromOrganism (using HMMs)

66. rxn03282 (R04805), EC 1.1.1.1
   NAD+ + 3alpha,7alpha,26-Trihydroxy-5beta-cholestane ⇌ NADH + H+ + 3alpha,7alpha-Dihydroxy-5beta-cholestan-26-al  (system)
   Genes: g0176
   Note: Included by getKEGGModelFromOrganism (using HMMs)

67. 3alpha,7alpha-Dihydroxy-5beta-cholestan-26-al:NAD+ oxidoreductase (R04506), EC 1.2.1.3
   H2O + NAD+ + 3alpha,7alpha-Dihydroxy-5beta-cholestan-26-al ⇌ NADH + H+ + 3alpha,7alpha-Dihydroxy-5beta-cholestanate  (system)
   Genes: g1006
   Note: Included by getKEGGModelFromOrganism (using HMMs)

68. (1R,2S)-1-hydroxybutane-1,2,4-tricarboxylate:NAD+ oxidoreductase (decarboxylating) (R04862), EC 1.1.1.87, 1.1.1.286
   NAD+ + Homoisocitrate → NADH + H+ + Oxaloglutarate  (system)
   Genes: g1020
   Note: Included by getKEGGModelFromOrganism (using HMMs)

69. (1R,2S)-1-hydroxybutane-1,2,4-tricarboxylate:NAD+ oxidoreductase (decarboxylating) (R01936), EC 1.1.1.87, 1.1.1.286
   Oxaloglutarate → CO2 + 2-Oxoadipate  (system)
   Genes: g1020
   Note: Included by getKEGGModelFromOrganism (using HMMs)

70. ATP:adenylylsulfate 3'-phosphotransferase (R04928), EC 2.7.1.25
   ATP + Adenylylselenate ⇌ ADP + 3'-Phosphoadenylylselenate  (system)
   Genes: g0550 or g0468
   Note: Included by getKEGGModelFromOrganism (using HMMs)

71. (5-L-glutamyl)-peptide:Se-Methylselenocysteine 5-glutamyltransferase (R04935), EC 2.3.2.2
   (5-L-Glutamyl)-peptide + Se-Methyl-L-selenocysteine ⇌ Peptide + gamma-Glutamyl-Se-methylselenocysteine  (system)
   Genes: g2260 or g2850
   Note: Included by getKEGGModelFromOrganism (using HMMs)

72. rxn03874 (R05595), EC 4.2.1.17
   H2O + Crotonoyl-CoA ⇌ 3-Hydroxybutanoyl-CoA  (system)
   Genes: g1729 or g1628 or g0244 or g2509 or g1178
   Note: Included by getKEGGModelFromOrganism (using HMMs)

73. (S)-3-Hydroxybutanoyl-CoA:NADP+ oxidoreductase (R05576), EC 1.1.1.157
   NADP+ + 3-Hydroxybutanoyl-CoA ⇌ NADPH + H+ + Acetoacetyl-CoA  (system)
   Genes: g1630 or g2964
   Note: Included by getKEGGModelFromOrganism (using HMMs)

74. R05659
   2,4,6/3,5-Pentahydroxycyclohexanone ⇌ H2O + D-2,3-Diketo 4-deoxy-epi-inositol  (system)
   Genes: g1506
   Note: Included by getKEGGModelFromOrganism (using HMMs)

75. 4-(phosphonooxy)threonine:NAD oxidoreductase (R05837), EC 1.1.1.262
   NAD+ + O-Phospho-4-hydroxy-L-threonine ⇌ NADH + CO2 + H+ + 3-Amino-2-oxopropyl phosphate  (system)
   Genes: g0987
   Note: Included by getKEGGModelFromOrganism (using HMMs)